One subsystem of AGORA 1.03 Veillonella parvula Te3, DSM 2008, a genome-scale metabolic model of Veillonella parvula Te3, DSM 2008: 15 reactions and 15 genes.

1. alcohol dehydrogenase (glycerol), EC 1.1.1.21, 1.1.1.72
   D-Glyceraldehyde + proton + Nicotinamide adenine dinucleotide - reduced <-> Glycerol + Nicotinamide adenine dinucleotide  (cytosol)
   Genes: 479436.15.peg.1633

2. Lactaldehyde Dehydrogenase, EC 1.2.1.22
   Water + (S)-lactaldehyde + Nicotinamide adenine dinucleotide -> 2 proton + (S)-lactate + Nicotinamide adenine dinucleotide - reduced  (cytosol)
   Genes: 479436.15.peg.1375

3. L-Lactate dehydrogenase (ubiquinone), EC 1.1.2.3
   (S)-lactate + Ubiquinone-8 -> pyruvate + Ubiquinol-8  (cytosol)
   Genes: 479436.15.peg.495

4. D-Lactate Dehydrogenase, EC 1.1.1.28
   (R)-lactate + Nicotinamide adenine dinucleotide <-> proton + Nicotinamide adenine dinucleotide - reduced + pyruvate  (cytosol)

5. L-Lactate dehydrogenase, reversible
   2 Ferricytochrome c + (S)-lactate <-> 2 Ferrocytochrome C + 2 proton + pyruvate  (cytosol)
   Genes: 479436.15.peg.495

6. pyruvate formate lyase, EC 2.3.1.54
   Coenzyme A + pyruvate -> Acetyl-CoA + Formate  (cytosol)
   Genes: (479436.15.peg.253 or 479436.15.peg.254) or 479436.15.peg.252

7. Acetyl-CoA:carbon-dioxide ligase (ADP-forming)
   Acetyl-CoA + Carboxybiotin-carboxyl-carrier protein -> Holocarboxylase (biotin covalent bound to Lys residue of apoC) + Malonyl-CoA  (cytosol)
   Genes: 479436.15.peg.1236 and 479436.15.peg.1236

8. Pyruvate-flavodoxin oxidoreductase (EC 1.2.7.-)
   Acetyl-CoA + carbon dioxide + Reduced ferredoxin <-> Coenzyme A + Oxidized ferredoxin + proton + pyruvate  (cytosol)
   Genes: 479436.15.peg.1383

9. pyruvate oxidase
   Water + pyruvate + Ubiquinone-8 -> acetate + carbon dioxide + Ubiquinol-8  (cytosol)
   Genes: 479436.15.peg.948

10. acetate kinase, EC 2.7.2.1, 2.7.2.15
   acetate + ATP <-> Acetyl phosphate + ADP  (cytosol)
   Genes: 479436.15.peg.1223

11. phosphotransacetylase, EC 2.3.1.8
   Acetyl-CoA + hydrogenphosphate <-> Acetyl phosphate + Coenzyme A  (cytosol)
   Genes: 479436.15.peg.1704

12. L-Lactate dehydrogenase (menaquinone), EC 1.1.2.3
   (S)-lactate + Menaquinone 8 -> Menaquinol 8 + pyruvate  (cytosol)
   Genes: 479436.15.peg.495

13. Malic Enzyme (NADP), EC 1.1.1.40
   (S)-malate(2-) + Nicotinamide adenine dinucleotide phosphate -> carbon dioxide + Nicotinamide adenine dinucleotide phosphate - reduced + pyruvate  (cytosol)
   Genes: 479436.15.peg.437

14. Hydroxyacylglutathione Hydrolase, EC 3.1.2.6
   Water + (R)-S-lactoylglutathionate(1-) -> Reduced glutathione + proton + (R)-lactate  (cytosol)
   Genes: 479436.15.peg.815 or 479436.15.peg.1203

15. Lactoylglutathione Lyase, EC 4.4.1.5
   Reduced glutathione + methylglyoxal -> (R)-S-lactoylglutathionate(1-)  (cytosol)
   Genes: 479436.15.peg.1366

Subsystem: Pyruvate metabolism